Phosphatidylinositol signaling system in Yarrowia lipolytica
Subsystem of iYali_411 (rhto-GEM), a genome-scale metabolic model of Yarrowia lipolytica. It holds 25 reactions and 8 genes.

- 4-diphospho-1D-myo-inositol pentakisphosphate + ATP + 2 H+ => 4,5-bis(diphospho)-1D-myo-inositol tetrakisphosphate + ADP + H2O in the cytoplasm. 4PP-IP5 pyrophosphorylation to 4,5-PP2-IP4 (EC 2.7.4.21), encoded by YALI0F14025g. PMID 17412958. Reaction included due to orthology with S. cerevisiae gene, added by getModelFromHomology
- ATP + H+ + myo-inositol hexakisphosphate => 5-diphospho-1D-myo-inositol pentakisphosphate + ADP in the cytoplasm. 5-diphosphoinositol-1,2,3,4,6-pentakisphosphate synthase (EC 2.7.4.21), encoded by YALI0F14025g. PMID 11956213. Reaction included due to orthology with S. cerevisiae gene, added by getModelFromHomology
- 6-diphospho-1D-myo-inositol pentakisphosphate + ATP + 2 H+ => 5,6-bis(diphospho)-1D-myo-inositol tetrakisphosphate + ADP + H2O in the cytoplasm. 6PP-IP5 pyrophosphorylation to 5,6-PP2-IP4 (EC 2.7.4.21), encoded by YALI0F14025g. PMID 17412958. Reaction included due to orthology with S. cerevisiae gene, added by getModelFromHomology
- ATP + 5 H+ + myo-inositol 1,3,4,5,6-pentakisphosphate + 2 phosphate => 5,6-bis(diphospho)-1D-myo-inositol tetrakisphosphate + ADP + 2 H2O in the cytoplasm. diphosphoinositol-1,3,4,6-tetrakisphosphate synthase (EC 2.7.4.21), encoded by YALI0F14025g. PMID 11956213. Reaction included due to orthology with S. cerevisiae gene, added by getModelFromHomology
- 1D-myo-inositol 1-phosphate + H2O => myo-inositol + phosphate in the cytoplasm. myo-inositol 1-phosphatase (EC 3.1.3.25), encoded by YALI0D04378g. PMID 10844654. Reaction included due to orthology and bidirectional BLAST with S. cerevisiae gene, added by getModelFromHomology
- H2O + 1-phosphatidyl-1D-myo-inositol 4,5-bisphosphate => H+ + 1D-myo-inositol 1,4,5-trisphosphate + diglyceride in the cytoplasm. PI 4,5-P2 phospholipase C (EC 3.1.4.11), encoded by YALI0C04180g. PMID 17382260. Reaction included due to bidirectional BLAST with S. cerevisiae gene, collapsed lipid metabolism
- H2O + 1-phosphatidyl-1D-myo-inositol 4,5-bisphosphate => 1D-myo-inositol 1,4,5-trisphosphate + H+ + diglyceride in the nucleus. PI 4,5-P2 phospholipase C (EC 3.1.4.11), encoded by YALI0C04180g. PMID 17382260. Reaction included due to bidirectional BLAST with S. cerevisiae gene, collapsed lipid metabolism
- 1D-myo-inositol 1,4,5-trisphosphate + ATP + H+ => 1D-myo-inositol 1,4,5,6-tetrakisphosphate + ADP in the nucleus. inositol-1,4,5-triphosphate 6-kinase, nucleus (EC 2.7.1.151), encoded by YALI0B11286g. PMID 11956213. Reaction included due to orthology with S. cerevisiae gene, added by getModelFromHomology
- 1D-myo-inositol 1,4,5,6-tetrakisphosphate + ATP + H+ => ADP + myo-inositol 1,3,4,5,6-pentakisphosphate in the nucleus. inositol-1,4,5,6- tetrakisphosphate 3-kinase, nucleus (EC 2.7.1.151), encoded by YALI0B11286g. PMID 11956213. Reaction included due to orthology with S. cerevisiae gene, added by getModelFromHomology
- ATP + H+ + myo-inositol 1,3,4,5,6-pentakisphosphate => ADP + myo-inositol hexakisphosphate in the nucleus. inositol-1,3,4,5,6-pentakisphosphate 2-kinase (EC 2.7.1.158), encoded by YALI0E07161g. PMID 10960485. Reaction curated in iYali4.0
- 1D-myo-inositol 1,4,5-trisphosphate + ATP + H+ => 1D-myo-inositol 1,3,4,5-tetrakisphosphate + ADP in the nucleus. inositol-1,4,5-trisphosphate 3-kinase, nucleus (EC 2.7.1.151), encoded by YALI0B11286g. PMID 11956213. Reaction included due to orthology with S. cerevisiae gene, added by getModelFromHomology
- 1D-myo-inositol 1,3,4,5-tetrakisphosphate + ATP + H+ => ADP + myo-inositol 1,3,4,5,6-pentakisphosphate in the nucleus. inositol-1,3,4,5-triphosphate 6-kinase, nucleus (EC 2.7.1.151), encoded by YALI0B11286g. PMID 11956213. Reaction included due to orthology with S. cerevisiae gene, added by getModelFromHomology
- H2O + 1-phosphatidyl-1D-myo-inositol 3-phosphate => phosphate + 1-phosphatidyl-1D-myo-inositol in the endoplasmic reticulum membrane. PI 3-P phosphatase (EC 3.1.3.-), encoded by YALI0D05995g. PMID 22345606. Reaction included due to bidirectional BLAST with S. cerevisiae gene, collapsed lipid metabolism
- H2O + 1-phosphatidyl-1D-myo-inositol 3-phosphate => phosphate + 1-phosphatidyl-1D-myo-inositol in the Golgi membrane. PI 3-P phosphatase (EC 3.1.3.-), encoded by YALI0D05995g. PMID 22345606. Reaction included due to bidirectional BLAST with S. cerevisiae gene, collapsed lipid metabolism
- H2O + 1-phosphatidyl-1D-myo-inositol 4-phosphate => phosphate + 1-phosphatidyl-1D-myo-inositol in the Golgi membrane. PI 4-P phosphatase (EC 3.1.3.-), encoded by YALI0D05995g. PMID 22345606. Reaction included due to bidirectional BLAST with S. cerevisiae gene, collapsed lipid metabolism
- H2O + 1-phosphatidyl-1D-myo-inositol 3,5-bisphosphate => phosphate + 1-phosphatidyl-1D-myo-inositol 3-phosphate in the cell envelope. PI 3,5-P2 phosphatase (EC 3.1.3.-, 3.1.3.36), encoded by YALI0D06413g. PMID 22345606. Reaction included due to bidirectional BLAST with S. cerevisiae gene, collapsed lipid metabolism
- H2O + 1-phosphatidyl-1D-myo-inositol 3-phosphate => phosphate + 1-phosphatidyl-1D-myo-inositol in the cell envelope. PI 3-P phosphatase (EC 3.1.3.-, 3.1.3.36), encoded by YALI0D06413g. PMID 22345606. Reaction included due to bidirectional BLAST with S. cerevisiae gene, collapsed lipid metabolism
- H2O + 1-phosphatidyl-1D-myo-inositol 3,5-bisphosphate => phosphate + 1-phosphatidyl-1D-myo-inositol 3-phosphate in the cytoplasm. PI 3,5-P2 phosphatase (EC 3.1.3.-, 3.1.3.36), encoded by YALI0D06413g. PMID 22345606. Reaction included due to bidirectional BLAST with S. cerevisiae gene, collapsed lipid metabolism
- H2O + 1-phosphatidyl-1D-myo-inositol 3-phosphate => phosphate + 1-phosphatidyl-1D-myo-inositol in the cytoplasm. PI 3-P phosphatase (EC 3.1.3.-, 3.1.3.36, 3.1.3.64), encoded by YALI0D06413g. PMID 22345606. Reaction included due to bidirectional BLAST with S. cerevisiae gene, collapsed lipid metabolism
- H2O + 1-phosphatidyl-1D-myo-inositol 4,5-bisphosphate => phosphate + 1-phosphatidyl-1D-myo-inositol 4-phosphate in the cell envelope. PI 4,5-P2 phosphatase (EC 3.1.3.-, 3.1.3.36), encoded by YALI0D06413g. PMID 22345606. Reaction included due to bidirectional BLAST with S. cerevisiae gene, collapsed lipid metabolism
- H2O + 1-phosphatidyl-1D-myo-inositol 4-phosphate => phosphate + 1-phosphatidyl-1D-myo-inositol in the cell envelope. PI 4-P phosphatase (EC 3.1.3.-, 3.1.3.36), encoded by YALI0D06413g. PMID 22345606. Reaction included due to bidirectional BLAST with S. cerevisiae gene, collapsed lipid metabolism
- H2O + 1-phosphatidyl-1D-myo-inositol 4,5-bisphosphate => phosphate + 1-phosphatidyl-1D-myo-inositol 4-phosphate in the cytoplasm. PI 4,5-P2 phosphatase (EC 3.1.3.-, 3.1.3.36), encoded by YALI0D06413g. PMID 22345606. Reaction included due to bidirectional BLAST with S. cerevisiae gene, collapsed lipid metabolism
- H2O + 1-phosphatidyl-1D-myo-inositol 4-phosphate => phosphate + 1-phosphatidyl-1D-myo-inositol in the cytoplasm. PI 4-P phosphatase (EC 3.1.3.-, 3.1.3.36), encoded by YALI0D06413g. PMID 22345606. Reaction included due to bidirectional BLAST with S. cerevisiae gene, collapsed lipid metabolism
- H2O + 1-phosphatidyl-1D-myo-inositol 4,5-bisphosphate => phosphate + 1-phosphatidyl-1D-myo-inositol 4-phosphate in the endoplasmic reticulum membrane. PI 4,5-P2 phosphatase (EC 3.1.3.36), encoded by YALI0F12177g. PMID 22345606. Reaction included due to bidirectional BLAST with S. cerevisiae gene, collapsed lipid metabolism
- H2O + 1-phosphatidyl-1D-myo-inositol 4-phosphate => phosphate + 1-phosphatidyl-1D-myo-inositol in the endoplasmic reticulum membrane. PI 4-P phosphatase (EC 3.1.3.-), encoded by YALI0D05995g. PMID 22345606. Reaction included due to bidirectional BLAST with S. cerevisiae gene, collapsed lipid metabolism

Genes: YALI0F14025g, YALI0E07161g, YALI0B11286g, YALI0D04378g, YALI0C04180g, YALI0D06413g, YALI0D05995g, YALI0F12177g